Sulfur metabolism in an organism or community that the file does not name
Subsystem of SRR9206224.asm1 (Gibbons-Lab/2021_microbiome_course_data), a genome-scale metabolic model of an organism or community that the file does not name. It holds 4 reactions and 2 genes.
The model file names no subsystems; reactions are grouped by the subsystem or pathway that their identifiers have in BiGG, VMH, KEGG or MetaCyc, so a group may be only a fragment of its pathway.

- Adenosine 5'-phosphosulfate + Reduced thioredoxin => AMP + 2 H+ + Sulfite + Oxidized thioredoxin in the cytosol. Adenosine 5'-phosphosulfate reductase; (EC 1.8.4.10), encoded by k141_19_120 or k141_42_76.
- Reduced FMN + O2 + Taurine => Aminoacetaldehyde + FMN C17H19N4O9P + H2O + H+ + Sulfite in the cytosol. FMNH2 dependent monooxygenase, no gene assigned.
- Aminoacetaldehyde + H2O + NAD+ <=> Glycine + 2 H+ + NADH in the cytosol. Aminoacetaldehyde oxidation, no gene assigned.
- Methanethiol + 3 H2O + 3 NADP+ <=> 4 H+ + Methanesulfonate + 3 NADPH in the cytosol. Metanesulfonate reductase  NADPH2 (EC 1.8.2.2), no gene assigned.

Genes: k141_19_120, k141_42_76